De Novo Triacylglycerol Biosynthesis TG(20:3(5Z,8Z,11Z)/22:1(13Z)/22:5(4Z,7Z,10Z,13Z,16Z)) (SMP0091937, PW092958)

Organism: Rattus norvegicus
Category: Metabolite Pathway / Metabolic
Propagated by homology from SMP0023197

Summary
A triglyceride (TG, triacylglycerol, TAG, or triacylglyceride) is an ester derived from glycerol and three fatty acids. Triglycerides are the main constituents of body fat in humans and other animals, as well as vegetable fat. They are also present in the blood to enable the bidirectional transference of adipose fat and blood glucose from the liver, and are a major component of human skin oils (Wikipedia). De novo biosynthesis of triglycerides is also known as the phosphatidic acid pathway, and it is mainly associated with the liver and adipose tissue. All membrane-localized enzymes are coloured dark green in the image. First, dihydroxyacetone phosphate (or glycerone phosphate) from glycolysis is used by the cytosolic enzyme glycerol-3-phosphate dehydrogenase [NAD(+)] to synthesize sn-glycerol 3-phosphate. Second, the mitochondrial outer membrane enzyme glycerol-3-phosphate acyltransferase esterifies an acyl-group to the sn-1 position of sn-glycerol 3-phosphate to form 1-acyl-sn-glycerol 3-phosphate (lysophosphatidic acid or LPA). The next three steps are localized to the endoplasmic reticulum membrane. The enzyme 1-acyl-sn-glycerol-3-phosphate acyltransferase converts LPA into phosphatidic acid (1,2-diacyl-sn-glycerol 3-phosphate) by esterifying an acyl-group to the sn-2 position of the glycerol backbone. Next, magnesium-dependent phosphatidate phosphatase catalyzes the conversion of phosphatidic acid into diacylglycerol. Last, the enzyme diacylglycerol O-acyltransferase synthesizes triacylglycerol from diacylglycerol and a fatty acyl-CoA.

Reactions and transport
1. NADH + Dihydroxyacetone phosphate + Hydrogen Ion => NAD + Glycerol 3-phosphate; catalysed by Glycerol-3-phosphate dehydrogenase [NAD(+)], cytoplasmic (Gpd1l)
2. Meadoyl-CoA + Glycerol 3-phosphate => Coenzyme A + LPA(20:3(5Z,8Z,11Z)/0:0); catalysed by Glycerol-3-phosphate acyltransferase 2, mitochondrial (Gpat2)
3. Transport: LPA(20:3(5Z,8Z,11Z)/0:0) [Mitochondrial Outer Membrane] => LPA(20:3(5Z,8Z,11Z)/0:0) [Endoplasmic Reticulum Membrane]
4. LPA(20:3(5Z,8Z,11Z)/0:0) + Erucoyl-CoA => Coenzyme A + PA(20:3(5Z,8Z,11Z)/22:1(13Z)); catalysed by 1-acylglycerol-3-phosphate O-acyltransferase 1
5. Water + PA(20:3(5Z,8Z,11Z)/22:1(13Z)) => Phosphate + DG(20:3(5Z,8Z,11Z)/22:1(13Z)/0:0); catalysed by Lipin 2
6. Osbondoyl-CoA + DG(20:3(5Z,8Z,11Z)/22:1(13Z)/0:0) => Coenzyme A + TG(20:3(5Z,8Z,11Z)/22:1(13Z)/22:5(4Z,7Z,10Z,13Z,16Z)); catalysed by Diacylglycerol O-acyltransferase (Dgat1)

Linked pathways
Glycolysis via Dihydroxyacetone phosphate

Proteins
Glycerol-3-phosphate dehydrogenase [NAD(+)] (Gpd1l, D3ZAP9); Glycerol-3-phosphate acyltransferase 2, mitochondrial (Gpat2, D3ZI76); 1-acylglycerol-3-phosphate O-acyltransferase 1; Lipin 2; Diacylglycerol O-acyltransferase 1 (Dgat1, Q9ERM3)

Metabolites
Coenzyme A; DG(20:3(5Z,8Z,11Z)/22:1(13Z)/0:0); Dihydroxyacetone phosphate; Erucoyl-CoA; Glycerol 3-phosphate; Hydrogen Ion; LPA(20:3(5Z,8Z,11Z)/0:0); Meadoyl-CoA; NAD; NADH; Osbondoyl-CoA; PA(20:3(5Z,8Z,11Z)/22:1(13Z)); Phosphate; TG(20:3(5Z,8Z,11Z)/22:1(13Z)/22:5(4Z,7Z,10Z,13Z,16Z)); Water

References
PMID 15057822, PMID 22673903